Valine, leucine, and isoleucine metabolism in Alcaligenes faecalis subsp faecalis NCIB 8687
Subsystem of AGORA2 Alcaligenes faecalis subsp faecalis NCIB 8687, a genome-scale metabolic model of Alcaligenes faecalis subsp faecalis NCIB 8687, version 2.01. It holds 36 reactions and 40 genes.

reaction | equation | compartment | EC | gene rule | PMID
3-hydroxyisobutyryl-CoA hydrolase | (S)-3-Hydroxyisobutyryl-CoA + Water → 3-hydroxy-2-methylpropanoate + Coenzyme A + proton | cytosol | 3.1.2.4 | ((g.24921.CDS.631)) or ((g.24921.CDS.631)) | -
3 hydroxyisobutyrate dehydrogenase | 3-hydroxy-2-methylpropanoate + Nicotinamide adenine dinucleotide → 2-methyl-3-oxopropanoate + proton + Nicotinamide adenine dinucleotide - reduced | cytosol | 1.1.1.31 | ((g.24921.CDS.788)) or ((g.24921.CDS.1938 or g.24921.CDS.3574 or g.24921.CDS.2633 or g.24921.CDS.1382 or g.24921.CDS.3285)) or ((g.24921.CDS.788)) | -
methylmalonate-semialdehyde dehydrogenase | 2-methyl-3-oxopropanoate + Coenzyme A + Nicotinamide adenine dinucleotide → Carbon dioxide + Nicotinamide adenine dinucleotide - reduced + Propanoyl-CoA | cytosol | 1.2.1.27 | g.24921.CDS.1007 or g.24921.CDS.1326 or g.24921.CDS.384 | -
acyl-CoA dehydrogenase (Isobutiryl-CoA) | 2 isobutyryl-CoA(4-) + O2 → 2 2-Methylprop-2-enoyl-CoA + 2 Water | cytosol | 1.3.8.1 | g.24921.CDS.2905 or g.24921.CDS.2558 or g.24921.CDS.277 | -
dihydroxy-acid dehydratase (2,3-dihydroxy-3-methylbutanoate) | (R)-2,3-Dihydroxy-3-methylbutanoate → 3-methyl-2-oxobutanoate + Water | cytosol | 4.2.1.9 | 1156918.4.2722.peg | -
3-methyl-2-oxobutanoate synthase | 3-Carboxy-3-hydroxy-4-methylpentanoate + Coenzyme A + proton ⇌ 3-methyl-2-oxobutanoate + Acetyl-CoA + Water | cytosol | 2.3.3.13, 4.1.3.12 | 1156918.4.733.peg | -
Valine Transaminase | 2-Oxoglutarate + L-valine ⇌ 3-methyl-2-oxobutanoate + L-glutamate | cytosol | 2.6.1.42, 2.6.1.6 | 1156918.4.2819_18.peg | -
Isoleucine Transaminase | 2-Oxoglutarate + L-isoleucine ⇌ 3-methyl-2-oxopentanoate + L-glutamate | cytosol | 2.6.1.42 | 1156918.4.2819_18.peg | -
2-oxoisovalerate dehydrogenase (acylating; 3-methyl-2-oxopentanoate) | 3-methyl-2-oxopentanoate + Coenzyme A + Nicotinamide adenine dinucleotide → 2-methylbutanoyl-CoA(4-) + Carbon dioxide + Nicotinamide adenine dinucleotide - reduced | cytosol | 1.2.1.25 | - | -
(S)-2-methylbutanoyl-coa[c]:acceptor 2,3-oxidoreductase | 2-methylbutanoyl-CoA(4-) + Flavin adenine dinucleotide oxidized ⇌ 2-methylcrotonoyl-CoA(4-) + Flavin adenine dinucleotide reduced | cytosol | 1.3.8.1, 1.3.8.7, 1.3.99.12 | - | -
(S)-2-methylbutanoyl-CoA:oxygen 2,3-oxidoreductase | 2 2-methylbutanoyl-CoA(4-) + O2 → 2 2-methylcrotonoyl-CoA(4-) + 2 Water | cytosol | 1.3.8.1 | g.24921.CDS.2905 or g.24921.CDS.2558 or g.24921.CDS.277 | -
Leucine Transaminase | 2-Oxoglutarate + L-leucine ⇌ 4-methyl-2-oxopentanoate + L-glutamate | cytosol | 2.6.1.42, 2.6.1.6, 2.6.1.67 | 1156918.4.2819_18.peg | -
2-oxoisovalerate dehydrogenase (acylating; 4-methyl-2-oxopentaoate) | 4-methyl-2-oxopentanoate + Coenzyme A + Nicotinamide adenine dinucleotide ⇌ Carbon dioxide + Isovaleryl-CoA + Nicotinamide adenine dinucleotide - reduced | cytosol | 1.2.1.25 | - | -
3-Methylbutanoyl-CoA:(acceptor) 2,3-oxidoreductase | Flavin adenine dinucleotide oxidized + Isovaleryl-CoA ⇌ 3-methylbut-2-enoyl-CoA(4-) + Flavin adenine dinucleotide reduced | cytosol | 1.3.8.4 | g.24921.CDS.598 | -
Methylcrotonyl-CoA carboxylase | 3-methylbut-2-enoyl-CoA(4-) + ATP + Bicarbonate ⇌ trans-3-methylglutaconyl-CoA(5-) + ADP + proton + hydrogenphosphate | cytosol | 6.4.1.4 | ((g.24921.CDS.531)) or ((g.24921.CDS.298)) | -
(S)-3-Hydroxy-3-methylglutaryl-CoA hydro-lyase | Hydroxymethylglutaryl-CoA ⇌ trans-3-methylglutaconyl-CoA(5-) + Water | cytosol | 4.2.1.18 | - | -
(2R,3S)-3-methylmalate:NAD+ oxidoreductase | D-erythro-3-Methylmalate + Nicotinamide adenine dinucleotide → 2-Oxobutanoate + Carbon dioxide + Nicotinamide adenine dinucleotide - reduced | cytosol | - | 1156918.4.263.peg | -
(S)-2-Aceto-2-hydroxybutanoate pyruvate-lyase (carboxylating) | 2-Oxobutanoate + Hydroxy ethyl Thiamin diphosphate ⇌ (S)-2-Aceto-2-hydroxybutanoate + Thiamine diphosphate | cytosol | 2.2.1.6 | 1156918.4.1032_7.peg or 1156918.4.1033_6.peg or 1156918.4.763_6.peg | -
(S)-2-Aceto-2-hydroxybutanoate isomerase | (S)-2-Aceto-2-hydroxybutanoate ⇌ (R)-3-Hydroxy-3-methyl-2-oxopentanoate | cytosol | 1.1.1.86, 5.4.99.3 | ((g.24921.CDS.1629 or g.24921.CDS.164)) or ((g.24921.CDS.164 or g.24921.CDS.1629)) | -
(R)-2,3-Dihydroxy-3-methylpentanoate:NADP+ oxidoreductase | (R)-2,3-Dihydroxy-3-methylpentanoate + Nicotinamide adenine dinucleotide phosphate ⇌ (R)-3-Hydroxy-3-methyl-2-oxopentanoate + proton + Nicotinamide adenine dinucleotide phosphate - reduced | cytosol | 1.1.1.86 | ((g.24921.CDS.164 or g.24921.CDS.1629)) or ((g.24921.CDS.164 or g.24921.CDS.1629)) | -
ketol-acid reductoisomerase (2-Acetolactate) | (S)-2-Aceto-2-hydroxybutanoate + proton + Nicotinamide adenine dinucleotide phosphate - reduced ⇌ (R)-2,3-Dihydroxy-3-methylpentanoate + Nicotinamide adenine dinucleotide phosphate | cytosol | 1.1.1.86 | 1156918.4.1031.peg or 1156918.4.858.peg | -
Dihydroxy-acid dehydratase (2,3-dihydroxy-3-methylpentanoate) | (R)-2,3-Dihydroxy-3-methylpentanoate → 3-methyl-2-oxopentanoate + Water | cytosol | 4.2.1.9 | 1156918.4.2722.peg | -
pyruvatethiamin diphosphate acetaldehydetransferase | proton + Pyruvate + Thiamine diphosphate → Carbon dioxide + Hydroxy ethyl Thiamin diphosphate | cytosol | 2.2.1.6 | 1156918.4.peg.1032 or 1156918.4.peg.1033 or 1156918.4.peg.763 | -
2-Acetolactate pyruvate-lyase (carboxylating) | (S)-2-Acetolactate + Thiamine diphosphate ⇌ Hydroxy ethyl Thiamin diphosphate + Pyruvate | cytosol | 2.2.1.6 | 1156918.4.1032_7.peg or 1156918.4.1033_6.peg or 1156918.4.763_6.peg | -
Lipoamide synthase | S-Acetyldihydrolipoamide + Thiamine diphosphate → Hydroxy ethyl Thiamin diphosphate + lipoamide | cytosol | 1.2.4.1 | g.24921.CDS.345 | -
3-isopropylmalate dehydrogenase (EC 1.1.1.85) | 3-Carboxy-2-hydroxy-4-methylpentanoate + Nicotinamide adenine dinucleotide ⇌ 3-Carboxy-4-methyl-2-oxopentanoate + proton + Nicotinamide adenine dinucleotide - reduced | cytosol | 1.1.1.85 | 1156918.4.263.peg | -
2-Oxo-4-methyl-3-carboxypentanoate decarboxylation | 3-Carboxy-4-methyl-2-oxopentanoate + proton → 4-methyl-2-oxopentanoate + Carbon dioxide | cytosol | 1.1.1.85 | - | -
3-isopropylmalate dehydratase | 3-Carboxy-2-hydroxy-4-methylpentanoate ⇌ 2-Isopropylmaleate + Water | cytosol | 4.2.1.33 | 1156918.4.261_15.peg or 1156918.4.262_16.peg or 1156918.4.729_15.peg or 1156918.4.730_16.peg | -
2-isopropylmalate hydratase | 2-Isopropylmaleate + Water ⇌ 3-Carboxy-3-hydroxy-4-methylpentanoate | cytosol | 4.2.1.33 | 1156918.4.261_15.peg or 1156918.4.262_16.peg or 1156918.4.729_15.peg or 1156918.4.730_16.peg | -
ketol-acid reductoisomerase (2,3-dihydroxy-3-methylbutanoate) | (R)-2,3-Dihydroxy-3-methylbutanoate + Nicotinamide adenine dinucleotide phosphate ⇌ (S)-2-Acetolactate + proton + Nicotinamide adenine dinucleotide phosphate - reduced | cytosol | 1.1.1.86 | 1156918.4.1031.peg or 1156918.4.858.peg | -
(S)-2-Acetolactate isomerase | (S)-2-Acetolactate ⇌ 2-Oxo-3-hydroxyisovalerate | cytosol | 5.4.99.3, 1.1.1.86 | 1156918.4.1031.peg or 1156918.4.858.peg | -
ketol-acid reductoisomerase (2,3-dihydroxy-3-methylbutanoate) | (R)-2,3-Dihydroxy-3-methylbutanoate + Nicotinamide adenine dinucleotide phosphate ⇌ 2-Oxo-3-hydroxyisovalerate + proton + Nicotinamide adenine dinucleotide phosphate - reduced | cytosol | 1.1.1.86 | 1156918.4.1031.peg or 1156918.4.858.peg | -
2-Methylacetyl-CoA thiolase | 2-methylacetoacetyl-CoA(4-) + Coenzyme A → Acetyl-CoA + Propanoyl-CoA | cytosol | 2.3.1.16 | g.24921.CDS.540 or g.24921.CDS.2766 or g.24921.CDS.3302 or g.24921.CDS.2326 or g.24921.CDS.355 | -
Methylmalonyl Coenzyme A Decarboxylase | proton + (S)-methylmalonyl-CoA(5-) → Carbon dioxide + Propanoyl-CoA | cytosol | 4.1.1.9 | - | -
methylmalonate-semialdehyde dehydrogenase (malonic semialdehyde) | Coenzyme A + 3-oxopropanoate + Nicotinamide adenine dinucleotide → Acetyl-CoA + Carbon dioxide + Nicotinamide adenine dinucleotide - reduced | cytosol | 1.2.1.27 | g.24921.CDS.1007 or g.24921.CDS.384 or g.24921.CDS.1326 | -
3-oxoacid CoA-transferase (Succinyl-CoA: acetoacetate) | Acetoacetate + Succinyl-CoA → Acetoacetyl-CoA + Succinate | cytosol | 2.8.3.5 | - | -

Genes: g.24921.CDS.164, g.24921.CDS.1629, g.24921.CDS.631, 1156918.4.733.peg, 1156918.4.1032_7.peg, 1156918.4.1033_6.peg, 1156918.4.763_6.peg, 1156918.4.peg.1032, 1156918.4.peg.1033, 1156918.4.peg.763, g.24921.CDS.2905, g.24921.CDS.2558, g.24921.CDS.277, g.24921.CDS.598, 1156918.4.1031.peg, 1156918.4.858.peg, 1156918.4.2722.peg, g.24921.CDS.788, g.24921.CDS.1938, g.24921.CDS.3574, g.24921.CDS.2633, g.24921.CDS.1382, g.24921.CDS.3285, 1156918.4.2819_18.peg, 1156918.4.263.peg, 1156918.4.261_15.peg, 1156918.4.262_16.peg, 1156918.4.729_15.peg, 1156918.4.730_16.peg, g.24921.CDS.345, g.24921.CDS.540, g.24921.CDS.2766, g.24921.CDS.3302, g.24921.CDS.2326, g.24921.CDS.355, g.24921.CDS.531, g.24921.CDS.298, g.24921.CDS.1007, g.24921.CDS.1326, g.24921.CDS.384